One subsystem of 1334_or_mb1_mdr_rdr_dp_mb2_lib_bz_fix (JorgeAEP/JorgeEspejel_MasterThesis), a genome-scale metabolic model of an organism or community that the file does not name: 12 reactions and 17 genes.
The model file names no subsystems; reactions are grouped by the subsystem or pathway that their identifiers have in BiGG, VMH, KEGG or MetaCyc, so a group may be only a fragment of its pathway.

reaction | equation | compartment | EC | gene rule | PMID
3-HYDROXYBUTYRATE-DEHYDROGENASE-RXN | (R)-3-Hydroxybutanoate + NAD+ ⇌ Acetoacetate + H+ + NADH | cytosol | 1.1.1.30 | BIPGIN_01147 | -
R R  butanediol dehydrogenase | R R 2 3 Butanediol + NAD+ ⇌ R Acetoin + H+ + NADH | cytosol | 1.1.1.4 | BIPGIN_00641 | -
Acetoin dehydrogenase | R Acetoin + NAD+ → Diacetyl + H+ + NADH | cytosol | 1.1.1.303 | BIPGIN_01770 or BIPGIN_02492 | -
ACTD_1 | Diacetyl + NADH + H+ → R Acetoin + NAD+ | cytosol | - | BIPGIN_01816 | -
Acetoin dehydrogenase | R Acetoin + NADP+ → Diacetyl + H+ + NADPH | cytosol | - | BIPGIN_01770 or BIPGIN_02492 | -
SAOR | Diacetyl + NADH + H+ → S-acetoin + NAD+ | cytosol | - | BIPGIN_01816 | -
AAAN | Acetaldehyde + Acetyl-CoA + H+ + NADH ⇌ S-acetoin + CoA + NAD+ | cytosol | - | BIPGIN_01004 | -
Butanol synthase | Butanal + H+ + NADH ⇌ 1-Butanol + NAD+ | cytosol | 1.1.1.- | BIPGIN_02112 or BIPGIN_03396 or BIPGIN_03923 or BIPGIN_04026 or BIPGIN_04241 | -
Butanol synthase (NADPH) | Butanal + H+ + NADPH → 1-Butanol + NADP+ | cytosol | 1.1.1.-, 1.1.1.1, 1.1.1.188, 1.1.1.2, 1.1.1.21 | BIPGIN_04148 | -
3-Hydroxybutanoyl-CoA:NADP+ oxidoreductase | Acetoacetyl-CoA + H+ + NADPH ⇌ (S)-3-Hydroxybutanoyl-CoA + NADP+ | cytosol | 1.1.1.157, 1.1.1.35 | BIPGIN_02538 | -
HCO3 equilibration reaction | CO2 + H2O ⇌ H+ + Bicarbonate | cytosol | 4.2.1.1 | BIPGIN_00329 or BIPGIN_02467 (can also be spontaneous) | -
HMGL_2 | Hydroxymethylglutaryl CoA → Acetoacetate + Acetyl-CoA | cytosol | - | BIPGIN_03935 or BIPGIN_04495 | -

Genes: BIPGIN_01004, BIPGIN_01770, BIPGIN_02492, BIPGIN_01816, BIPGIN_01147, BIPGIN_00641, BIPGIN_02112, BIPGIN_03396, BIPGIN_03923, BIPGIN_04026, BIPGIN_04241, BIPGIN_04148, BIPGIN_02538, BIPGIN_00329, BIPGIN_02467, BIPGIN_03935, BIPGIN_04495

Subsystem: Butanoate metabolism